1735.14 (emmamglass/ProbioticsAndWomensHealth): Aminobenzoate degradation
Organism: Holdemanella biformis
7 reactions and 8 genes.
The model file names no subsystems; reactions are grouped by the subsystem or pathway that their identifiers have in BiGG, VMH, KEGG or MetaCyc, so a group may be only a fragment of its pathway.
Identifiers like npp:PP1Y_AT11785 are KEGG genes, often of other species, which seem to stand in for this genome's matching genes.

- 4-Hydroxy-5-methoxy-1,3-benzenedicarboxylate + H+ => Vanillate + CO2 in the cytosol. 5-carboxyvanillate 5-carboxy-lyase (vanillate-forming), encoded by npp:PP1Y_AT11785.
- Vanillin + H2O + NAD <=> NADH + 2 H+ + Vanillate in the cytosol. vanillin:NAD oxidoreductase (EC 1.2.1.67), encoded by pstg:E8M01_18255 or phr:C6569_00880.
- Benzoyl phosphate + H2O => Phosphate + H+ + Benzoate in the cytosol. Benzoyl phosphate phosphohydrolase (EC 3.6.1.7), encoded by osi:DLJ48_04015.
- 4-Nitrophenyl phosphate + H2O <=> PNP + Phosphate in the cytosol. 4-Nitrophenylphosphatase (EC 3.1.3.1, 3.1.3.2, 3.1.3.41), encoded by erb:A4V01_20620.
- PNP + NADH + O2 + H+ <=> 4-Nitrocatechol + H2O + NAD in the cytosol. 4-nitrophenol,NADH:oxygen oxidoreductase (2-hydroxylating) (EC 1.14.13.29), encoded by ag:BAD30041.
- (S)-Mandelate + FMN <=> Benzoylformate + FMNH2 in the cytosol. (S)-2-Hydroxy-2-Phenylacetate:Acceptor 2-Oxidoreductase (EC 1.1.99.31), encoded by bhm:D558_0941.
- Benzamide + H2O => NH3 + Benzoate in the cytosol. Acylamide aminohydrolase (EC 3.5.1.4), encoded by lagg:B0E33_10030.